One subsystem of B_eggerthii (behzadk/ParaGEM), a genome-scale metabolic model of an organism or community that the file does not name: 3 reactions and 4 genes.
The model file names no subsystems; reactions are grouped by the subsystem or pathway that their identifiers have in BiGG, VMH, KEGG or MetaCyc, so a group may be only a fragment of its pathway.

1. Beta-glucosidase, EC 3.2.1.74
   H2O + Cellobiose → 2 D-Glucose  (cytosol)
   Genes: EEC52123_1

2. Alpha glucosidase, EC 3.2.1.20
   H2O + Maltose → 2 D-Glucose  (cytosol)
   Genes: EEC52177_1 or EEC55533_1

3. Maltose phosphorylase, EC 2.4.1.8
   Maltose + Phosphate → D-Glucose + Beta D Glucose 1 phosphate  (cytosol)
   Genes: EEC53816_1

Subsystem: Starch and sucrose metabolism